1965660.0 (lanl/friendlyNets): Fatty acid biosynthesis
Organism: Flavonifractor sp. An82
23 reactions and 10 genes.
The model file names no subsystems; reactions are grouped by the subsystem or pathway that their identifiers have in BiGG, VMH, KEGG or MetaCyc, so a group may be only a fragment of its pathway.

1. (3R)-3-Hydroxybutanoyl-[acyl-carrier-protein] hydro-lyase (rxn05334_c0), EC 2.3.1.85, 2.3.1.86, 4.2.1.58
   (R)-3-Hydroxyoctanoyl-[acyl-carrier protein] <=> (2E)-Octenoyl-[acp] + H2O  (cytosol)
   Genes: WP_087339962.1

2. (3R)-3-Hydroxybutanoyl-[acyl-carrier-protein] hydro-lyase (rxn05329_c0), EC 4.2.1.58
   (R)-3-Hydroxybutanoyl-[acyl-carrier protein] <=> But-2-enoyl-[acyl-carrier protein] + H2O  (cytosol)
   Genes: WP_087339962.1

3. (3R)-3-Hydroxypalmitoyl-[acyl-carrier-protein] hydro-lyase (rxn05335_c0), EC 2.3.1.85, 2.3.1.86, 4.2.1.59
   HMA <=> (2E)-Tetradecenoyl-[acp] + H2O  (cytosol)
   Genes: WP_087339962.1

4. (3R)-3-Hydroxypalmitoyl-[acyl-carrier-protein]:NADP+ oxidoreductase (rxn05336_c0), EC 1.1.1.100, 2.3.1.85, 2.3.1.86
   R-3-hydroxypalmitoyl-acyl-carrierprotein- + NADP <=> 3-oxohexadecanoyl-acp + NADPH  (cytosol)
   Genes: WP_087339956.1

5. (3R)-3-Hydroxydodecanoyl-[acyl-carrier-protein]:NADP+ oxidoreductase (rxn05340_c0), EC 1.1.1.100, 2.3.1.85, 2.3.1.86
   D-3-Hydroxydodecanoyl-[acp] + NADP <=> NADPH + 3-oxododecanoyl-acp  (cytosol)
   Genes: WP_087339956.1

6. (3R)-3-Hydroxydecanoyl-[acyl-carrier-protein]:NADP+ oxidoreductase (rxn05338_c0), EC 1.1.1.100, 2.3.1.85, 2.3.1.86
   (R)-3-Hydroxydecanoyl-[acyl-carrier protein] + NADP <=> 3-oxodecanoyl-acp + NADPH + H+  (cytosol)
   Genes: WP_087339956.1

7. (3R)-3-Hydroxyhexanoyl-[acyl-carrier-protein]:NADP+ oxidoreductase (rxn05337_c0), EC 1.1.1.100, 2.3.1.85, 2.3.1.86
   D-3-Hydroxyhexanoyl-[acp] + NADP <=> NADPH + 3-Oxohexanoyl-[acp]  (cytosol)
   Genes: WP_087339956.1

8. (3R)-3-Hydroxybutanoyl-[acyl-carrier-protein] hydro-lyase (rxn05330_c0), EC 2.3.1.85, 2.3.1.86, 4.2.1.58
   D-3-Hydroxyhexanoyl-[acp] <=> (2E)-Hexenoyl-[acp] + H2O  (cytosol)
   Genes: WP_087339962.1

9. (3R)-3-Hydroxybutanoyl-[acyl-carrier protein]:NADP+ oxidoreductase (rxn05339_c0), EC 1.1.1.100, 2.3.1.85, 2.3.1.86
   NADP + (R)-3-Hydroxybutanoyl-[acyl-carrier protein] <=> NADPH + Acetoacetyl-ACP  (cytosol)
   Genes: WP_087339956.1

10. (3R)-3-Hydroxytetradecanoyl-[acyl-carrier-protein]:NADP+ oxidoreductase (rxn05342_c0), EC 1.1.1.100, 2.3.1.85, 2.3.1.86
   NADP + HMA <=> NADPH + 3-oxotetradecanoyl-acp  (cytosol)
   Genes: WP_087339956.1

11. (3R)-3-Hydroxybutanoyl-[acyl-carrier-protein] hydro-lyase (rxn05331_c0), EC 2.3.1.85, 2.3.1.86, 4.2.1.58
   D-3-Hydroxydodecanoyl-[acp] <=> (2E)-Dodecenoyl-[acp] + H2O  (cytosol)
   Genes: WP_087339962.1

12. Acetyl-CoA:carbon-dioxide ligase (ADP-forming) (rxn00533_c0), EC 6.4.1.2
   ATP + Acetyl-CoA + H2CO3 => ADP + Phosphate + H+ + Malonyl-CoA  (cytosol)
   Genes: WP_087339943.1 or WP_087339939.1

13. Malonyl-CoA:[acyl-carrier-protein] S-malonyltransferase (rxn05465_c0), EC 2.3.1.39, 2.3.1.85, 2.3.1.86
   H+ + Malonyl-CoA + ACP <=> CoA + Malonyl-acyl-carrierprotein-  (cytosol)
   Genes: WP_087339930.1 or WP_087189306.1 or WP_087339953.1

14. butyryl-[acyl-carrier protein]:malonyl-[acyl-carrier-protein] C-acyltransferase (decarboxylating) (rxn05346_c0), EC 2.3.1.179, 2.3.1.180, 2.3.1.41
   Butyryl-ACP + Malonyl-acyl-carrierprotein- => 3-Oxohexanoyl-[acp] + CO2 + ACP  (cytosol)
   Genes: WP_087340486.1 or WP_087339959.1

15. acetyl-CoA:[acyl-carrier-protein] S-acetyltransferase (rxn05349_c0), EC 2.3.1.179, 2.3.1.180, 2.3.1.38
   Acetyl-CoA + ACP <=> CoA + Acetyl-ACP  (cytosol)
   Genes: WP_087339930.1 or WP_087189306.1

16. Acyl-[acyl-carrier-protein]:malonyl-[acyl-carrier-protein] C-acyltransferase (decarboxylating) (rxn05347_c0), EC 2.3.1.179, 2.3.1.180, 2.3.1.41
   Acetyl-ACP + Malonyl-acyl-carrierprotein- => CO2 + Acetoacetyl-ACP + ACP  (cytosol)
   Genes: WP_087340486.1 or WP_087339959.1

17. hexanoyl-[acyl-carrier protein]:malonyl-[acyl-carrier-protein] C-acyltransferase (decarboxylating) (rxn05350_c0), EC 2.3.1.179, 2.3.1.180, 2.3.1.41
   Hexanoyl-ACP + H+ + Malonyl-acyl-carrierprotein- => 3-oxooctanoyl-acp + CO2 + ACP  (cytosol)
   Genes: WP_087340486.1 or WP_087339959.1

18. (3R)-3-Hydroxyoctanoyl-[acyl-carrier-protein]:NADP+ oxidoreductase (rxn05341_c0), EC 1.1.1.100, 2.3.1.85, 2.3.1.86
   NADP + (R)-3-Hydroxyoctanoyl-[acyl-carrier protein] <=> NADPH + H+ + 3-oxooctanoyl-acp  (cytosol)
   Genes: WP_087339956.1

19. FabH (rxn08766_c0), EC 2.3.1.180
   Acetyl-CoA + Malonyl-acyl-carrierprotein- => Acetoacetyl-ACP + CoA + CO2  (cytosol)
   Genes: WP_087339946.1

20. Decanoyl-[acyl-carrier protein]:malonyl-[acyl-carrier-protein] C-acyltransferase (decarboxylating) (rxn05348_c0), EC 2.3.1.179, 2.3.1.180, 2.3.1.41
   Decanoyl-ACP + Malonyl-acyl-carrierprotein- => 3-oxododecanoyl-acp + CO2 + ACP  (cytosol)
   Genes: WP_087340486.1 or WP_087339959.1

21. dodecanoyl-[acyl-carrier-protein]:malonyl-[acyl-carrier-protein] C-acyltransferase (decarboxylating) (rxn05345_c0), EC 2.3.1.179, 2.3.1.180, 2.3.1.41
   Dodecanoyl-ACP + Malonyl-acyl-carrierprotein- => 3-oxotetradecanoyl-acp + CO2 + ACP  (cytosol)
   Genes: WP_087340486.1 or WP_087339959.1

22. Tetradecanoyl-[acyl-carrier protein]:malonyl-[acyl-carrier-protein] C-acyltransferase (decarboxylating) (rxn05344_c0), EC 2.3.1.179, 2.3.1.180, 2.3.1.41
   Myristoyl-ACP + Malonyl-acyl-carrierprotein- => CO2 + 3-oxohexadecanoyl-acp + ACP  (cytosol)
   Genes: WP_087340486.1 or WP_087339959.1

23. Octanoyl-[acyl-carrier protein]:malonyl-[acyl-carrier-protein] C-acyltransferase (decarboxylating) (rxn05343_c0), EC 2.3.1.179, 2.3.1.180, 2.3.1.41
   Octanoyl-ACP + Malonyl-acyl-carrierprotein- => CO2 + 3-oxodecanoyl-acp + ACP  (cytosol)
   Genes: WP_087340486.1 or WP_087339959.1

Genes: WP_087339962.1, WP_087340486.1, WP_087339959.1, WP_087339946.1, WP_087339956.1, WP_087339930.1, WP_087189306.1, WP_087339953.1, WP_087339943.1, WP_087339939.1